One subsystem of wMC1 (hongzhonglu/digital_cell_course), a genome-scale metabolic model of Saccharomyces cerevisiae S288C: 16 reactions and 1 gene.
The model file names no subsystems; reactions are grouped by the subsystem or pathway that their identifiers have in BiGG, VMH, KEGG or MetaCyc, so a group may be only a fragment of its pathway.

1. PI 4-P 5-kinase (1-16:0, 2-16:1), nucleus (No1)
   ATP [nucleus] + 1-phosphatidyl-1D-myo-inositol 4-phosphate (1-16:0, 2-16:1) [nucleus] + 0.000155253 prot_P38994 [cytoplasm] => ADP [nucleus] + H+ [nucleus] + 1-phosphatidyl-1D-myo-inositol 4,5-bisphosphate (1-16:0, 2-16:1) [nucleus]
   Genes: MSS4 [YDR208W]

2. PI 4-P 5-kinase (1-16:1, 2-16:1), nucleus (No1)
   ATP [nucleus] + 1-phosphatidyl-1D-myo-inositol 4-phosphate (1-16:1, 2-16:1) [nucleus] + 0.000155253 prot_P38994 [cytoplasm] => ADP [nucleus] + H+ [nucleus] + 1-phosphatidyl-1D-myo-inositol 4,5-bisphosphate (1-16:1, 2-16:1) [nucleus]
   Genes: MSS4 [YDR208W]

3. PI 4-P 5-kinase (1-18:0, 2-16:1), nucleus (No1)
   ATP [nucleus] + 1-phosphatidyl-1D-myo-inositol 4-phosphate (1-18:0, 2-16:1) [nucleus] + 0.000155253 prot_P38994 [cytoplasm] => ADP [nucleus] + H+ [nucleus] + 1-phosphatidyl-1D-myo-inositol 4,5-bisphosphate (1-18:0, 2-16:1) [nucleus]
   Genes: MSS4 [YDR208W]

4. PI 4-P 5-kinase (1-18:1, 2-16:1), nucleus (No1)
   ATP [nucleus] + 1-phosphatidyl-1D-myo-inositol 4-phosphate (1-18:1, 2-16:1) [nucleus] + 0.000155253 prot_P38994 [cytoplasm] => ADP [nucleus] + H+ [nucleus] + 1-phosphatidyl-1D-myo-inositol 4,5-bisphosphate (1-18:1, 2-16:1) [nucleus]
   Genes: MSS4 [YDR208W]

5. PI 4-P 5-kinase (1-16:0, 2-18:1), nucleus (No1)
   ATP [nucleus] + 1-phosphatidyl-1D-myo-inositol 4-phosphate (1-16:0, 2-18:1) [nucleus] + 0.000155253 prot_P38994 [cytoplasm] => ADP [nucleus] + H+ [nucleus] + 1-phosphatidyl-1D-myo-inositol 4,5-bisphosphate (1-16:0, 2-18:1) [nucleus]
   Genes: MSS4 [YDR208W]

6. PI 4-P 5-kinase (1-16:1, 2-18:1), nucleus (No1)
   ATP [nucleus] + 1-phosphatidyl-1D-myo-inositol 4-phosphate (1-16:1, 2-18:1) [nucleus] + 0.000155253 prot_P38994 [cytoplasm] => ADP [nucleus] + H+ [nucleus] + 1-phosphatidyl-1D-myo-inositol 4,5-bisphosphate (1-16:1, 2-18:1) [nucleus]
   Genes: MSS4 [YDR208W]

7. PI 4-P 5-kinase (1-18:0, 2-18:1), nucleus (No1)
   ATP [nucleus] + 1-phosphatidyl-1D-myo-inositol 4-phosphate (1-18:0, 2-18:1) [nucleus] + 0.000155253 prot_P38994 [cytoplasm] => ADP [nucleus] + H+ [nucleus] + 1-phosphatidyl-1D-myo-inositol 4,5-bisphosphate (1-18:0, 2-18:1) [nucleus]
   Genes: MSS4 [YDR208W]

8. PI 4-P 5-kinase (1-18:1, 2-18:1), nucleus (No1)
   ATP [nucleus] + 1-phosphatidyl-1D-myo-inositol 4-phosphate (1-18:1, 2-18:1) [nucleus] + 0.000155253 prot_P38994 [cytoplasm] => ADP [nucleus] + H+ [nucleus] + 1-phosphatidyl-1D-myo-inositol 4,5-bisphosphate (1-18:1, 2-18:1) [nucleus]
   Genes: MSS4 [YDR208W]

9. PI 4-P 5-kinase (1-16:0, 2-16:1), cell envelope (No1)
   ATP [cell envelope] + 1-phosphatidyl-1D-myo-inositol 4-phosphate (1-16:0, 2-16:1) [cell envelope] + 0.000155253 prot_P38994 [cytoplasm] => H+ [cell envelope] + ADP [cell envelope] + 1-phosphatidyl-1D-myo-inositol 4,5-bisphosphate (1-16:0, 2-16:1) [cell envelope]
   Genes: MSS4 [YDR208W]

10. PI 4-P 5-kinase (1-16:1, 2-16:1), cell envelope (No1)
   ATP [cell envelope] + 1-phosphatidyl-1D-myo-inositol 4-phosphate (1-16:1, 2-16:1) [cell envelope] + 0.000155253 prot_P38994 [cytoplasm] => H+ [cell envelope] + ADP [cell envelope] + 1-phosphatidyl-1D-myo-inositol 4,5-bisphosphate (1-16:1, 2-16:1) [cell envelope]
   Genes: MSS4 [YDR208W]

11. PI 4-P 5-kinase (1-18:0, 2-16:1), cell envelope (No1)
   ATP [cell envelope] + 1-phosphatidyl-1D-myo-inositol 4-phosphate (1-18:0, 2-16:1) [cell envelope] + 0.000155253 prot_P38994 [cytoplasm] => H+ [cell envelope] + ADP [cell envelope] + 1-phosphatidyl-1D-myo-inositol 4,5-bisphosphate (1-18:0, 2-16:1) [cell envelope]
   Genes: MSS4 [YDR208W]

12. PI 4-P 5-kinase (1-18:1, 2-16:1), cell envelope (No1)
   ATP [cell envelope] + 1-phosphatidyl-1D-myo-inositol 4-phosphate (1-18:1, 2-16:1) [cell envelope] + 0.000155253 prot_P38994 [cytoplasm] => H+ [cell envelope] + ADP [cell envelope] + 1-phosphatidyl-1D-myo-inositol 4,5-bisphosphate (1-18:1, 2-16:1) [cell envelope]
   Genes: MSS4 [YDR208W]

13. PI 4-P 5-kinase (1-16:0, 2-18:1), cell envelope (No1)
   ATP [cell envelope] + 1-phosphatidyl-1D-myo-inositol 4-phosphate (1-16:0, 2-18:1) [cell envelope] + 0.000155253 prot_P38994 [cytoplasm] => H+ [cell envelope] + ADP [cell envelope] + 1-phosphatidyl-1D-myo-inositol 4,5-bisphosphate (1-16:0, 2-18:1) [cell envelope]
   Genes: MSS4 [YDR208W]

14. PI 4-P 5-kinase (1-16:1, 2-18:1), cell envelope (No1)
   ATP [cell envelope] + 1-phosphatidyl-1D-myo-inositol 4-phosphate (1-16:1, 2-18:1) [cell envelope] + 0.000155253 prot_P38994 [cytoplasm] => H+ [cell envelope] + ADP [cell envelope] + 1-phosphatidyl-1D-myo-inositol 4,5-bisphosphate (1-16:1, 2-18:1) [cell envelope]
   Genes: MSS4 [YDR208W]

15. PI 4-P 5-kinase (1-18:0, 2-18:1), cell envelope (No1)
   ATP [cell envelope] + 1-phosphatidyl-1D-myo-inositol 4-phosphate (1-18:0, 2-18:1) [cell envelope] + 0.000155253 prot_P38994 [cytoplasm] => H+ [cell envelope] + ADP [cell envelope] + 1-phosphatidyl-1D-myo-inositol 4,5-bisphosphate (1-18:0, 2-18:1) [cell envelope]
   Genes: MSS4 [YDR208W]

16. PI 4-P 5-kinase (1-18:1, 2-18:1), cell envelope (No1)
   ATP [cell envelope] + 1-phosphatidyl-1D-myo-inositol 4-phosphate (1-18:1, 2-18:1) [cell envelope] + 0.000155253 prot_P38994 [cytoplasm] => H+ [cell envelope] + ADP [cell envelope] + 1-phosphatidyl-1D-myo-inositol 4,5-bisphosphate (1-18:1, 2-18:1) [cell envelope]
   Genes: MSS4 [YDR208W]

Subsystem: Mitophagy - yeast